Urea cycle in Helicobacter pylori Hp A 4
Subsystem of AGORA2 Helicobacter pylori Hp A 4, a genome-scale metabolic model of Helicobacter pylori Hp A 4, version 2.01. It holds 5 reactions and 8 genes.
Reactions are grouped by the subsystem they have in other AGORA2 strains.

1. Arginase (ARGN), EC 3.5.3.1
   L-arginine + H2O => Ornithine + Urea  (cytoplasm)
   Genes: DV56_RS09570 or WP_000604488.1

2. Glycine Amidinotransferase, Cytosolic (GLYAMDTRc), EC 2.1.4.1
   L-arginine + Glycine <=> guanidinoacetic acid + Ornithine  (cytoplasm)
   Genes: WP_001155078.1 or DV56_RS10005

3. Ornithine Decarboxylase (ORNDC), EC 4.1.1.17
   H+ + Ornithine => CO2 + Putrescine  (cytoplasm)
   Genes: WP_000483658.1 or DV56_RS04385

4. Spermidine Synthase (SPMS), EC 2.5.1.16
   S-Adenosylmethioninamine + Putrescine => 5-Methylthioadenosine + H+ + Spermidine  (cytoplasm)
   Genes: WP_000265144.1 or DV56_RS07390

5. L-Glutamate 5-Semialdehyde Dehydratase (Spontaneous) (G5SADs)
   L-Glutamate 5-semialdehyde => 1-Pyrroline-5-carboxylate + H2O + H+  (cytoplasm)